1624.699 (emmamglass/ProbioticsAndWomensHealth): Starch and sucrose metabolism
Organism: Ligilactobacillus salivarius
13 reactions and 17 genes.
The model file names no subsystems; reactions are grouped by the subsystem or pathway that their identifiers have in BiGG, VMH, KEGG or MetaCyc, so a group may be only a fragment of its pathway.
The model names genes by KEGG entries, such as cbei:LF65_01915. These are probably homologs, not this organism's own genes.

reaction | equation | compartment | EC | gene rule | PMID
beta-D-Glucose 1-phosphate 1,6-phosphomutase | beta-D-Glucose 1-phosphate ⇌ beta-D-Glucose 6-phosphate | cytosol | 5.4.2.6 | lsj:LSJ_1266c or cbei:LF65_01915 | -
R06212 | Sucrose + Protein N-pros-phosphohistidine ⇌ 6-Phosphosucrose + Protein histidine | cytosol | 2.7.1.69 | lsi:HN6_00059 or lgr:LCGT_0559 or llw:kw2_1078 | -
Beta-Fructofuranosidase | H2O + 6-Phosphosucrose ⇌ D-glucose-6-phosphate + D-Fructose | cytosol | 3.2.1.26 | lsi:HN6_00058 | -
rxn11965 | TRHL + Protein N-pros-phosphohistidine ⇌ Trehalose 6-phosphate + Protein histidine | cytosol | 2.7.1.69 | vne:CFK40_20060 | -
Alpha,Alpha-Trehalose-6-Phosphate Phosphoglucohydrolase | Trehalose 6-phosphate + H2O ⇌ ALPHA-D-GLUCOSE + 6-O-phosphonato-alpha-D-glucopyranose | cytosol | 3.2.1.122 | lsl:LSL_1514 or elp:P12B_c3817 | -
Maltose:phosphate 1-beta-D-glucosyltransferase | beta-D-Glucose 1-phosphate + ALPHA-D-GLUCOSE → Maltose + Phosphate | cytosol | 2.4.1.8 | lsl:LSL_1280 | -
Isomaltose 6-alpha-D-glucanohydrolase | Brachiose + H2O ⇌ beta-D-Glucose + ALPHA-D-GLUCOSE | cytosol | 3.2.1.10 | lsl:LSL_1712 | -
R06088 | H2O + Sucrose ⇌ ALPHA-D-GLUCOSE + FRUCTOSE | cytosol | 3.2.1.20, 3.2.1.26, 3.2.1.48 | lsi:HN6_00058 | -
Maltose-6'-phosphate 6-phosphoglucohydrolase | maltose-6-phosphate + H2O ⇌ ALPHA-D-GLUCOSE + 6-O-phosphonato-alpha-D-glucopyranose | cytosol | 3.2.1.122 | elp:P12B_c3817 | -
Hexokinase | FRUCTOSE + ATP ⇌ ADP + H+ + 6-O-phosphonato-beta-D-fructofuranose | cytosol | 2.7.1.1, 2.7.1.4 | lsl:LSL_1461 | -
1,4-alpha-D-Glucan:orthophosphate alpha-D-glucosyltransferase | Amylose + Glucose-1-phosphate ⇌ Starch + Phosphate | cytosol | 2.4.1.1 | let:O77CONTIG1_04657 or lsl:LSL_1290 | -
UDP glucuronic epimerase | UDPglucuronate ⇌ UDPgalacturonate | cytosol | 5.1.3.6 | lsl:LSL_0980 | -
Adenosine Diphosphate Glucose Pyrophosphorylase | ATP + Glucose-1-phosphate → ADPglucose + PPi | cytosol | 2.7.7.27 | lsi:HN6_01074 or lsl:LSL_1293 | -

Genes: lsj:LSJ_1266c, cbei:LF65_01915, lsl:LSL_1280, lsi:HN6_00059, lgr:LCGT_0559, llw:kw2_1078, lsl:LSL_1461, lsl:LSL_1712, lsl:LSL_1514, elp:P12B_c3817, let:O77CONTIG1_04657, lsl:LSL_1290, vne:CFK40_20060, lsl:LSL_0980, lsi:HN6_00058, lsi:HN6_01074, lsl:LSL_1293